Cationic antimicrobial peptide (CAMP) resistance - Listeria monocytogenes SLCC2479 (serotype 3c)
KEGG pathway lmoy01503
Organism: Listeria monocytogenes SLCC2479 (serotype 3c) (Prokaryotes > Bacteria > Bacilli > Listeria)
Genes are placed on KEGG's reference pathway by orthology. The organism may not use every step.
Class: Human Diseases > Drug resistance: antimicrobial

[Interactions and regulation (reference wiring, genes placed by orthology)]
  dltD binds dltB.
  dltC binds D-Alanine.

[Genes]
  LMOSLCC2479_1582: N-acetylmuramoyl-L-alanine amidase, family 3 (GW motif) [K01448; EC 3.5.1.28]
  LMOSLCC2479_0128: N-acetylmuramoyl-L-alanine amidase [K01448; EC 3.5.1.28]
  htrA (LMOSLCC2479_0293): serine protease [K04771; EC 3.4.21.107]
  dltA (LMOSLCC2479_0986): D-alanine-activating enzyme/D-alanine-D-alanyl carrier protein ligase [K03367; EC 6.1.1.13]
  dltB (LMOSLCC2479_0985): D-alanine esterification of lipoteichoic acid and wall teichoic acid [K03739]
  dltC (LMOSLCC2479_0984): D-alanyl carrier protein [K14188; EC 6.1.1.13]
  dltD (LMOSLCC2479_0983): D-alanine esterification of lipoteichoic acid and wall teichoic acid [K03740]
  mprF (LMOSLCC2479_1759): lysylphosphatidylglycerol synthetase [K14205; EC 2.3.2.3]
